AGORA2 Streptococcus pneumoniae SP9 BS68: Pyruvate metabolism
Organism: Streptococcus pneumoniae SP9 BS68
15 reactions and 18 genes.

reaction | equation | compartment | EC | gene rule | PMID
ACALD: acetaldehyde dehydrogenase (acetylating) | Acetaldehyde + CoA + NAD+ ⇌ Acetyl-CoA + H+ + NADH | cytosol | 1.2.1.10 | CGSSP9BS68_RS13910 | -
ACCOACL: Acetyl-CoA:carbon-dioxide ligase (ADP-forming) | Acetyl-CoA + Carboxybiotin-carboxyl-carrier protein → Holocarboxylase (biotin covalent bound to Lys residue of apoC) + Malonyl-CoA | cytosol | 6.4.1.2 | CGSSP9BS68_RS20345 and CGSSP9BS68_RS20350 | -
PTAr: phosphotransacetylase | Acetyl-CoA + phosphate ⇌ Acetyl phosphate + CoA | cytosol | 2.3.1.8 | CGSSP9BS68_RS20940 | -
ACKr: acetate kinase | Acetate + ATP ⇌ Acetyl phosphate + ADP | cytosol | 2.7.2.1 | CGSSP9BS68_RS13825 | -
ALCD19: alcohol dehydrogenase (glycerol) | D-Glyceraldehyde + H+ + NADH ⇌ Glycerol + NAD+ | cytosol | 1.1.1.1 | CGSSP9BS68_RS13910 or CGSSP9BS68_RS22455 or CGSSP9BS68_RS18145 | -
LCADi: Lactaldehyde Dehydrogenase | H2O + (S)-lactaldehyde + NAD+ → 2 H+ + L-lactate + NADH | cytosol | 1.2.1.22 | CGSSP9BS68_RS13190 | -
L_LACD: L-Lactate dehydrogenase, irreversible | 2 Ferricytochrome c + L-lactate → 2 Ferrocytochrome C + 2 H+ + Pyruvate | cytosol | - | CGSSP9BS68_RS19865 | -
PFL: pyruvate formate lyase | CoA + Pyruvate → Acetyl-CoA + Formate | cytosol | 2.3.1.54 | (CGSSP9BS68_RS18970 or CGSSP9BS68_RS16425) or (CGSSP9BS68_RS16395 or CGSSP9BS68_RS17590) | -
PYROX: pyruvate oxidase | H+ + O2 + phosphate + Pyruvate → Acetyl phosphate + CO2 + Hydrogen peroxide | cytosol | 1.2.3.3 | CGSSP9BS68_RS14685 | -
L_LACD2: L-Lactate dehydrogenase (ubiquinone) | L-lactate + Ubiquinone-8 → Pyruvate + Ubiquinol-8 | cytosol | 1.1.2.3 | CGSSP9BS68_RS19865 | -
L_LACD3: L-Lactate dehydrogenase (menaquinone) | L-lactate + Menaquinone 8 → Menaquinol 8 + Pyruvate | cytosol | 1.1.2.3 | CGSSP9BS68_RS19865 | -
PPCr: phosphoenolpyruvate carboxylase, reversible | H+ + Oxaloacetate + phosphate ⇌ CO2 + H2O + Phosphoenolpyruvate | cytosol | 4.1.1.31 | CGSSP9BS68_RS21100 | -
DHAPT: Dihydroxyacetone phosphotransferase | glycerone + Phosphoenolpyruvate → Dihydroxyacetone phosphate + Pyruvate | cytosol | 2.7.1.121 | CGSSP9BS68_RS22010 or CGSSP9BS68_RS22010 | -
GLYOX: Hydroxyacylglutathione Hydrolase | H2O + (R)-S-lactoylglutathionate(1-) → Reduced glutathione + H+ + D-lactate | cytosol | 3.1.2.6 | CGSSP9BS68_RS19775 | -
LGTHL: Lactoylglutathione Lyase | Reduced glutathione + methylglyoxal → (R)-S-lactoylglutathionate(1-) | cytosol | 4.4.1.5 | CGSSP9BS68_RS16660 | -

Genes: CGSSP9BS68_RS13910, CGSSP9BS68_RS20345, CGSSP9BS68_RS20350, CGSSP9BS68_RS13825, CGSSP9BS68_RS22455, CGSSP9BS68_RS18145, CGSSP9BS68_RS22010, CGSSP9BS68_RS19775, CGSSP9BS68_RS13190, CGSSP9BS68_RS16660, CGSSP9BS68_RS19865, CGSSP9BS68_RS18970, CGSSP9BS68_RS16425, CGSSP9BS68_RS16395, CGSSP9BS68_RS17590, CGSSP9BS68_RS21100, CGSSP9BS68_RS20940, CGSSP9BS68_RS14685